Pathway: Carbon metabolism - Providencia rustigianii
KEGG pathway prj01200
Organism: Providencia rustigianii (Prokaryotes > Bacteria > Enterobacteria > Providencia)
The steps and any description are KEGG's general ones. This genome's genes are matched to them by orthology.
Class: Pathway map

Pentose phosphate pathway (Pentose phosphate cycle) (module M00004, complete in this genome)
Step 1: beta-D-Glucose 6-phosphate => D-Glucono-1,5-lactone 6-phosphate. beta-D-Glucose 6-phosphate + NADP+ <=> D-Glucono-1,5-lactone 6-phosphate + NADPH + H+ (R02736, EC 1.1.1.363, 1.1.1.49). Catalysed by glucose-6-phosphate 1-dehydrogenase: zwf (NCTC6933_01815). Alternatively: beta-D-Glucose 6-phosphate + NAD+ <=> D-Glucono-1,5-lactone 6-phosphate + NADH + H+ (R10907, EC 1.1.1.363). Catalysed by glucose-6-phosphate 1-dehydrogenase: zwf.
Step 2: D-Glucono-1,5-lactone 6-phosphate => 6-Phospho-D-gluconate. D-Glucono-1,5-lactone 6-phosphate + H2O <=> 6-Phospho-D-gluconate (R02035, EC 3.1.1.31). Catalysed by 6-phosphogluconolactonase: pgl (NCTC6933_01143).
Step 3: 6-Phospho-D-gluconate => D-Ribulose 5-phosphate. 6-Phospho-D-gluconate + NADP+ <=> D-Ribulose 5-phosphate + CO2 + NADPH + H+ (R01528, EC 1.1.1.44). Catalysed by 6-phosphogluconate dehydrogenase: gnd (NCTC6933_01236). Alternatively: 6-Phospho-D-gluconate + NAD+ <=> D-Ribulose 5-phosphate + CO2 + NADH + H+ (R10221, EC 1.1.1.343). Catalysed by 6-phosphogluconate dehydrogenase: gnd.
Step 4: D-Ribulose 5-phosphate <=> D-Xylulose 5-phosphate (R01529, EC 5.1.3.1). Catalysed by ribulose-phosphate 3-epimerase: rpe (NCTC6933_00084).
Step 5: From the product of step 3: D-Ribulose 5-phosphate <=> D-Ribose 5-phosphate. D-Ribose 5-phosphate <=> D-Ribulose 5-phosphate (R01056, EC 5.3.1.6). Catalysed by ribose 5-phosphate isomerase A: rpiA (NCTC6933_02725).
Step 6: D-Ribose 5-phosphate + D-Xylulose 5-phosphate <=> Sedoheptulose 7-phosphate + D-Glyceraldehyde 3-phosphate. Sedoheptulose 7-phosphate + D-Glyceraldehyde 3-phosphate <=> D-Ribose 5-phosphate + D-Xylulose 5-phosphate (R01641, EC 2.2.1.1). Catalysed by transketolase: tktA (NCTC6933_00868).
Step 7: Sedoheptulose 7-phosphate + D-Glyceraldehyde 3-phosphate <=> D-Erythrose 4-phosphate + D-Fructose 6-phosphate (R08575, EC 2.2.1.2). Catalysed by transaldolase: talB (NCTC6933_00732).
Step 8: D-Erythrose 4-phosphate + D-Xylulose 5-phosphate <=> D-Fructose 6-phosphate + D-Glyceraldehyde 3-phosphate. D-Fructose 6-phosphate + D-Glyceraldehyde 3-phosphate <=> D-Erythrose 4-phosphate + D-Xylulose 5-phosphate (R01067, EC 2.2.1.1). Catalysed by transketolase: tktA.
Step 9: D-Fructose 6-phosphate <=> alpha-D-Glucose 6-phosphate. alpha-D-Glucose 6-phosphate <=> D-Fructose 6-phosphate (R13199, EC 5.3.1.9). Catalysed by glucose-6-phosphate isomerase: pgi (NCTC6933_00508).
Step 10: alpha-D-Glucose 6-phosphate <=> beta-D-Glucose 6-phosphate (R02739, EC 5.3.1.9). Catalysed by glucose-6-phosphate isomerase: pgi.

Citrate cycle (TCA cycle, Krebs cycle) (module M00009, complete in this genome)
Step 1: Acetyl-CoA + Oxaloacetate <=> Citrate. Citrate + CoA <=> Acetyl-CoA + H2O + Oxaloacetate (R00351, EC 2.3.3.1, 2.3.3.5). Catalysed by citrate synthase: gltA (NCTC6933_01101); 2-methylcitrate synthase: prpC (NCTC6933_02689).
Step 2: Citrate => Isocitrate. Citrate <=> cis-Aconitate + H2O (R01325, EC 4.2.1.3). Catalysed by aconitate hydratase: acnA (NCTC6933_01986); aconitate hydratase 2 / 2-methylisocitrate dehydratase: acnB (NCTC6933_02731). Then: Isocitrate <=> cis-Aconitate + H2O (R01900, EC 4.2.1.3). Catalysed by aconitate hydratase: acnA; aconitate hydratase 2 / 2-methylisocitrate dehydratase: acnB. Alternatively: Citrate <=> Isocitrate (R01324, EC 4.2.1.3). Catalysed by aconitate hydratase: acnA; aconitate hydratase 2 / 2-methylisocitrate dehydratase: acnB.
Step 3: Isocitrate => 2-Oxoglutarate. Isocitrate + NADP+ <=> Oxalosuccinate + NADPH + H+ (R01899, EC 1.1.1.42). Catalysed by isocitrate dehydrogenase: icd (NCTC6933_02169). Then: Oxalosuccinate <=> 2-Oxoglutarate + CO2 (R00268, EC 1.1.1.42). Catalysed by isocitrate dehydrogenase: icd. Alternatively: Isocitrate + NADP+ <=> 2-Oxoglutarate + CO2 + NADPH + H+ (R00267, EC 1.1.1.42). Catalysed by isocitrate dehydrogenase: icd.
Step 4: 2-Oxoglutarate + Enzyme N6-(lipoyl)lysine => [Dihydrolipoyllysine-residue succinyltransferase] S-succinyldihydrolipoyllysine. 2-Oxoglutarate + Thiamin diphosphate <=> 3-Carboxy-1-hydroxypropyl-ThPP + CO2 (R00621, EC 1.2.4.2). Catalysed by 2-oxoglutarate dehydrogenase E1 component: sucA (NCTC6933_01106). Then: 3-Carboxy-1-hydroxypropyl-ThPP + Enzyme N6-(lipoyl)lysine <=> [Dihydrolipoyllysine-residue succinyltransferase] S-succinyldihydrolipoyllysine + Thiamin diphosphate (R03316, EC 1.2.4.2). Catalysed by 2-oxoglutarate dehydrogenase E1 component: sucA. Alternatively: 2-Oxoglutarate + Enzyme N6-(lipoyl)lysine <=> [Dihydrolipoyllysine-residue succinyltransferase] S-succinyldihydrolipoyllysine + CO2 (R01700, EC 1.2.4.2). Catalysed by 2-oxoglutarate dehydrogenase E1 component: sucA.
Step 5: [Dihydrolipoyllysine-residue succinyltransferase] S-succinyldihydrolipoyllysine => Succinyl-CoA + Enzyme N6-(dihydrolipoyl)lysine. Succinyl-CoA + Enzyme N6-(dihydrolipoyl)lysine <=> CoA + [Dihydrolipoyllysine-residue succinyltransferase] S-succinyldihydrolipoyllysine (R02570, EC 2.3.1.61). Catalysed by 2-oxoglutarate dehydrogenase E2 component (dihydrolipoamide succinyltransferase): sucB (NCTC6933_01107).
Step 6: Enzyme N6-(dihydrolipoyl)lysine => Enzyme N6-(lipoyl)lysine. Enzyme N6-(dihydrolipoyl)lysine + NAD+ <=> Enzyme N6-(lipoyl)lysine + NADH + H+ (R07618, EC 1.8.1.4). Catalysed by dihydrolipoyl dehydrogenase: lpdA (NCTC6933_02734).
Step 7: Succinyl-CoA <=> Succinate. ATP + Succinate + CoA <=> ADP + Orthophosphate + Succinyl-CoA (R00405, EC 6.2.1.5). Catalysed by succinyl-CoA synthetase alpha subunit: sucD (NCTC6933_01109); succinyl-CoA synthetase beta subunit: sucC (NCTC6933_01108).
Step 8: Succinate <=> Fumarate. Quinone + Succinate <=> Hydroquinone + Fumarate (R02164, EC 1.3.5.1). Catalysed by succinate dehydrogenase flavoprotein subunit: sdhA (NCTC6933_01104); succinate dehydrogenase iron-sulfur subunit: sdhB (NCTC6933_01105); succinate dehydrogenase membrane anchor subunit: sdhD (NCTC6933_01103); succinate dehydrogenase flavoprotein subunit: frdA_1 (NCTC6933_03418); succinate dehydrogenase iron-sulfur subunit: frdB (NCTC6933_03420); succinate dehydrogenase subunit C: frdC (NCTC6933_03421); succinate dehydrogenase subunit D: frdD (NCTC6933_03422).
Step 9: Fumarate <=> (S)-Malate. (S)-Malate <=> Fumarate + H2O (R01082, EC 4.2.1.2). Catalysed by fumarate hydratase, class I: fumB (NCTC6933_03492); fumarate hydratase, class II: fumC (NCTC6933_01959).
Step 10: (S)-Malate => Oxaloacetate. (S)-Malate + NAD+ <=> Oxaloacetate + NADH + H+ (R00342, EC 1.1.1.37). Catalysed by malate dehydrogenase: mdh (NCTC6933_03652). Alternatively: (S)-Malate + Quinone <=> Oxaloacetate + Hydroquinone (R00361, EC 1.1.5.4). Catalysed by malate dehydrogenase (quinone): mqo (NCTC6933_03676).

Glycolysis, core module involving three-carbon compounds (module M00002, complete in this genome)
Step 1: Glycerone phosphate <=> D-Glyceraldehyde 3-phosphate. D-Glyceraldehyde 3-phosphate <=> Glycerone phosphate (R01015, EC 5.3.1.1). Catalysed by triosephosphate isomerase (TIM): tpiA (NCTC6933_03886).
Step 2: D-Glyceraldehyde 3-phosphate <=> 3-Phospho-D-glyceroyl phosphate. D-Glyceraldehyde 3-phosphate + Orthophosphate + NAD+ <=> 3-Phospho-D-glyceroyl phosphate + NADH + H+ (R01061, EC 1.2.1.12). Catalysed by glyceraldehyde 3-phosphate dehydrogenase (phosphorylating): gapA (NCTC6933_02042).
Step 3: 3-Phospho-D-glyceroyl phosphate <=> 3-Phospho-D-glycerate. ATP + 3-Phospho-D-glycerate <=> ADP + 3-Phospho-D-glyceroyl phosphate (R01512, EC 2.7.2.3). Catalysed by phosphoglycerate kinase: pgk (NCTC6933_00870).
Step 4: 3-Phospho-D-glycerate <=> 2-Phospho-D-glycerate. 2-Phospho-D-glycerate <=> 3-Phospho-D-glycerate (R01518, EC 5.4.2.11). Catalysed by 2,3-bisphosphoglycerate-dependent phosphoglycerate mutase: gpmA (NCTC6933_01131); 2,3-bisphosphoglycerate-dependent phosphoglycerate mutase: cobC (NCTC6933_00716).
Step 5: 2-Phospho-D-glycerate <=> Phosphoenolpyruvate. 2-Phospho-D-glycerate <=> Phosphoenolpyruvate + H2O (R00658, EC 4.2.1.11). Catalysed by enolase 1/2/3: eno (NCTC6933_02993).
Step 6: Phosphoenolpyruvate => Pyruvate. ATP + Pyruvate <=> ADP + Phosphoenolpyruvate (R00200, EC 2.7.1.40). Catalysed by pyruvate kinase: pykF (NCTC6933_01667), pykA (NCTC6933_01813).

Methylcitrate cycle (module M00982, complete in this genome)
Step 1: Oxaloacetate + Propanoyl-CoA <=> 2-Methylcitrate. 2-Methylcitrate + CoA <=> Propanoyl-CoA + Oxaloacetate + H2O (R00931, EC 2.3.3.5). Catalysed by 2-methylcitrate synthase: prpC.
Step 2: 2-Methylcitrate => 2-Methyl-trans-aconitate. Reaction R11263. No gene is listed for this step.
Step 3: 2-Methyl-trans-aconitate => (Z)-But-2-ene-1,2,3-tricarboxylate. Reaction R11264. No gene is listed for this step.
* Alternative to steps 2-3: 2-Methylcitrate => (Z)-But-2-ene-1,2,3-tricarboxylate. 2-Methylcitrate <=> (Z)-But-2-ene-1,2,3-tricarboxylate + H2O (R04424, EC 4.2.1.79). Catalysed by 2-methylcitrate dehydratase: prpD (NCTC6933_02690).
Step 4: (Z)-But-2-ene-1,2,3-tricarboxylate <=> (2S,3R)-3-Hydroxybutane-1,2,3-tricarboxylate. (2S,3R)-3-Hydroxybutane-1,2,3-tricarboxylate <=> (Z)-But-2-ene-1,2,3-tricarboxylate + H2O (R04425, EC 4.2.1.99). Catalysed by aconitate hydratase 2 / 2-methylisocitrate dehydratase: acnB; aconitate hydratase A / 2-methylisocitrate dehydratase: acnA.
Step 5: (2S,3R)-3-Hydroxybutane-1,2,3-tricarboxylate <=> Succinate. (2S,3R)-3-Hydroxybutane-1,2,3-tricarboxylate <=> Pyruvate + Succinate (R00409, EC 4.1.3.30). Catalysed by isocitrate/methylisocitrate lyase: aceA (NCTC6933_00495); methylisocitrate lyase: prpB (NCTC6933_02688).
Step 6: Succinate <=> Fumarate. Reaction R02164 (sdhA, sdhB, sdhD, frdA_1, frdB, frdC, frdD), as in step 8 of module M00009.
Step 7: Fumarate <=> (S)-Malate. Reaction R01082 (fumB, fumC), as in step 9 of module M00009.
Step 8: (S)-Malate => Oxaloacetate. Reaction R00342 (mdh), as in step 10 of module M00009. Alternatively: Reaction R00361 (mqo), as in step 10 of module M00009.

Glyoxylate cycle (module M00012, complete in this genome)
Step 1: Acetyl-CoA + Oxaloacetate <=> Citrate. Reaction R00351 (gltA, prpC), as in step 1 of module M00009.
Step 2: Citrate => cis-Aconitate. Reaction R01325 (acnA, acnB), as in step 2 of module M00009.
Step 3: cis-Aconitate => Isocitrate. Reaction R01900 (acnA, acnB), as in step 2 of module M00009.
Step 4: Isocitrate => Glyoxylate. Isocitrate <=> Succinate + Glyoxylate (R00479, EC 4.1.3.1). Catalysed by isocitrate/methylisocitrate lyase: aceA.
Step 5: Acetyl-CoA + Glyoxylate <=> (S)-Malate. (S)-Malate + CoA <=> Acetyl-CoA + H2O + Glyoxylate (R00472, EC 2.3.3.9). Catalysed by malate synthase: aceB_2 (NCTC6933_00494).
Step 6: (S)-Malate <=> Oxaloacetate. Reaction R00342 (mdh), as in step 10 of module M00009.

Entner-Doudoroff pathway, glucose-6P => glyceraldehyde-3P + pyruvate (module M00008, complete in this genome)
Step 1: beta-D-Glucose 6-phosphate => D-Glucono-1,5-lactone 6-phosphate. Reaction R02736 (zwf), as in step 1 of module M00004.
Step 2: D-Glucono-1,5-lactone 6-phosphate => 6-Phospho-D-gluconate. Reaction R02035 (pgl), as in step 2 of module M00004.
Step 3: 6-Phospho-D-gluconate => 2-Dehydro-3-deoxy-6-phospho-D-gluconate. 6-Phospho-D-gluconate <=> 2-Dehydro-3-deoxy-6-phospho-D-gluconate + H2O (R02036, EC 4.2.1.12). Catalysed by phosphogluconate dehydratase: ilvD_1 (NCTC6933_00498).
Step 4: 2-Dehydro-3-deoxy-6-phospho-D-gluconate <=> D-Glyceraldehyde 3-phosphate + Pyruvate (R05605, EC 4.1.2.14). Catalysed by 2-dehydro-3-deoxyphosphogluconate aldolase / (4S)-4-hydroxy-2-oxoglutarate aldolase: eda_1 (NCTC6933_00497), eda_2 (NCTC6933_00751).

Glycine cleavage system (module M00621, complete in this genome)
Step 1: Glycine + Lipoylprotein <=> [Protein]-S8-aminomethyldihydrolipoyllysine + CO2 (R03425, EC 1.4.4.2). Catalysed by glycine cleavage system P protein (glycine dehydrogenase): gcvP (NCTC6933_02714).
Step 2: [Protein]-S8-aminomethyldihydrolipoyllysine + Tetrahydrofolate <=> Dihydrolipoylprotein + 5,10-Methylenetetrahydrofolate + Ammonia (R04125, EC 2.1.2.10). Catalysed by glycine cleavage system T protein (aminomethyltransferase): gcvT (NCTC6933_02716).
Step 3: Dihydrolipoylprotein => Lipoylprotein. Dihydrolipoylprotein + NAD+ <=> Lipoylprotein + NADH + H+ (R03815, EC 1.8.1.4). Catalysed by dihydrolipoyl dehydrogenase: lpdA.
Step 4: From the substrate of step 2: Glycine + Tetrahydrofolate => Ammonia + 5,10-Methylenetetrahydrofolate. Glycine + Tetrahydrofolate + NAD+ <=> 5,10-Methylenetetrahydrofolate + Ammonia + CO2 + NADH + H+ (R01221, EC 1.4.1.27). Catalysed by glycine cleavage system P protein (glycine dehydrogenase): gcvP; dihydrolipoyl dehydrogenase: lpdA; glycine cleavage system T protein (aminomethyltransferase): gcvT; glycine cleavage system H protein: gcvH (NCTC6933_02715).

Serine biosynthesis, glycerate-3P => serine (module M00020, complete in this genome)
Step 1: 3-Phospho-D-glycerate => 3-Phosphonooxypyruvate. 3-Phospho-D-glycerate + NAD+ <=> 3-Phosphonooxypyruvate + NADH + H+ (R01513, EC 1.1.1.95). Catalysed by D-3-phosphoglycerate dehydrogenase / 2-oxoglutarate reductase: serA (NCTC6933_02724).
Step 2: 3-Phosphonooxypyruvate => O-Phospho-L-serine. O-Phospho-L-serine + 2-Oxoglutarate <=> 3-Phosphonooxypyruvate + L-Glutamate (R04173, EC 2.6.1.52). Catalysed by phosphoserine aminotransferase: serC_2 (NCTC6933_01314).
Step 3: O-Phospho-L-serine => L-Serine. O-Phospho-L-serine + H2O <=> L-Serine + Orthophosphate (R00582, EC 3.1.3.3). Catalysed by phosphoserine phosphatase: serB (NCTC6933_00702).

Cysteine biosynthesis, serine => cysteine (module M00021, complete in this genome)
Step 1: L-Serine => O-Acetyl-L-serine. L-Serine + Acetyl-CoA <=> O-Acetyl-L-serine + CoA (R00586, EC 2.3.1.30). Catalysed by serine O-acetyltransferase: cysE (NCTC6933_03911).
Step 2: O-Acetyl-L-serine + Hydrogen sulfide => L-Cysteine. O-Acetyl-L-serine + Hydrogen sulfide <=> L-Cysteine + Acetate (R00897, EC 2.5.1.47). Catalysed by cysteine synthase: cysK (NCTC6933_02482).

Phosphate acetyltransferase-acetate kinase pathway, acetyl-CoA => acetate (module M00579, complete in this genome)
Step 1: Acetyl-CoA <=> Acetyl phosphate. Acetyl-CoA + Orthophosphate <=> CoA + Acetyl phosphate (R00230, EC 2.3.1.8). Catalysed by phosphate acetyltransferase: pta (NCTC6933_02353); putative phosphotransacetylase: pduL (NCTC6933_03474).
Step 2: Acetyl phosphate <=> Acetate. ATP + Acetate <=> ADP + Acetyl phosphate (R00315, EC 2.7.2.1). Catalysed by acetate kinase: ackA (NCTC6933_02352).

Reductive pentose phosphate cycle (Calvin cycle) (module M00165, partly present)
Step 1: CO2 + D-Ribulose 1,5-bisphosphate => 3-Phospho-D-glycerate. Reaction R00024. No gene is listed for this step.
Step 2: 3-Phospho-D-glycerate <=> 3-Phospho-D-glyceroyl phosphate. Reaction R01512 (pgk), as in step 3 of module M00002.
Step 3: 3-Phospho-D-glyceroyl phosphate <=> D-Glyceraldehyde 3-phosphate. Reaction R01061 (gapA), as in step 2 of module M00002.
Step 4: D-Glyceraldehyde 3-phosphate <=> Glycerone phosphate. Reaction R01015 (tpiA), as in step 1 of module M00002.
Step 5: D-Glyceraldehyde 3-phosphate + Glycerone phosphate <=> D-Fructose 1,6-bisphosphate. D-Fructose 1,6-bisphosphate <=> Glycerone phosphate + D-Glyceraldehyde 3-phosphate (R01068, EC 4.1.2.13). Catalysed by fructose-bisphosphate aldolase, class II: fbaA (NCTC6933_00871).
Step 6: D-Fructose 1,6-bisphosphate => D-Fructose 6-phosphate. D-Fructose 1,6-bisphosphate + H2O <=> D-Fructose 6-phosphate + Orthophosphate (R00762, EC 3.1.3.11). Catalysed by fructose-1,6-bisphosphatase II: glpX (NCTC6933_01570); fructose-1,6-bisphosphatase I: fbp (NCTC6933_03656).
Step 7: D-Fructose 6-phosphate + D-Glyceraldehyde 3-phosphate <=> D-Erythrose 4-phosphate + D-Xylulose 5-phosphate. Reaction R01067 (tktA), as in step 8 of module M00004.
Step 8: D-Erythrose 4-phosphate + Glycerone phosphate => Sedoheptulose 1,7-bisphosphate. Sedoheptulose 1,7-bisphosphate <=> Glycerone phosphate + D-Erythrose 4-phosphate (R01829, EC 4.1.2.13). Catalysed by fructose-bisphosphate aldolase, class II: fbaA.
Step 9: From the product of step 7: D-Erythrose 4-phosphate + D-Fructose 6-phosphate <=> Sedoheptulose 7-phosphate + D-Glyceraldehyde 3-phosphate. Reaction R08575 (talB), as in step 7 of module M00004.
Step 10: From the product of step 8: Sedoheptulose 1,7-bisphosphate => Sedoheptulose 7-phosphate. Reaction R01845. No gene is listed for this step.
Step 11: Sedoheptulose 7-phosphate + D-Glyceraldehyde 3-phosphate <=> D-Ribose 5-phosphate + D-Xylulose 5-phosphate. Reaction R01641 (tktA), as in step 6 of module M00004.
Step 12: D-Ribose 5-phosphate <=> D-Ribulose 5-phosphate. Reaction R01056 (rpiA), as in step 5 of module M00004.
Step 13: From the product of step 11: D-Xylulose 5-phosphate <=> D-Ribulose 5-phosphate. Reaction R01529 (rpe), as in step 4 of module M00004.
Step 14: D-Ribulose 5-phosphate => D-Ribulose 1,5-bisphosphate. ATP + D-Ribulose 5-phosphate <=> ADP + D-Ribulose 1,5-bisphosphate (R01523, EC 2.7.1.19). Catalysed by phosphoribulokinase: cfxP (NCTC6933_00412).

C4-dicarboxylic acid cycle, phosphoenolpyruvate carboxykinase type (module M00170, partly present)
Step 1: Phosphoenolpyruvate => Oxaloacetate. Orthophosphate + Oxaloacetate <=> H2O + Phosphoenolpyruvate + CO2 (R00345, EC 4.1.1.31). Catalysed by phosphoenolpyruvate carboxylase: ppc_1 (NCTC6933_03861).
Step 2: Oxaloacetate <=> L-Aspartate. Reaction R00355. No gene is listed for this step.
Step 3: L-Aspartate <=> Oxaloacetate. Reaction R00355. No gene is listed for this step.
Step 4: Oxaloacetate => Phosphoenolpyruvate. ATP + Oxaloacetate <=> ADP + Phosphoenolpyruvate + CO2 (R00341, EC 4.1.1.49). Catalysed by phosphoenolpyruvate carboxykinase (ATP): pckA (NCTC6933_00100).

Further reactions
* Acetyl-CoA => Malonyl-CoA. ATP + Acetyl-CoA + HCO3- <=> ADP + Orthophosphate + Malonyl-CoA (R00742, EC 6.4.1.2). Catalysed by acetyl-CoA carboxylase, biotin carboxylase subunit: accC_2 (NCTC6933_03356); acetyl-CoA carboxylase carboxyl transferase subunit alpha: accA_1 (NCTC6933_01891), accA_2 (NCTC6933_03139); acetyl-CoA carboxylase carboxyl transferase subunit beta: accD (NCTC6933_02363); acetyl-CoA carboxylase biotin carboxyl carrier protein: accB (NCTC6933_03355); acetyl-CoA/propionyl-CoA/long-chain acyl-CoA carboxylase, biotin carboxylase, biotin carboxyl carrier protein: accC_1 (NCTC6933_02292).
* 3-Hydroxypropionyl-CoA => Propenoyl-CoA. 3-Hydroxypropionyl-CoA <=> Propenoyl-CoA + H2O (R03045, EC 4.2.1.17). Catalysed by 3-hydroxyacyl-CoA dehydrogenase / enoyl-CoA hydratase / 3-hydroxybutyryl-CoA epimerase: fadJ (NCTC6933_02403); 3-hydroxyacyl-CoA dehydrogenase / enoyl-CoA hydratase / 3-hydroxybutyryl-CoA epimerase / enoyl-CoA isomerase: fadB (NCTC6933_00648).
* Propanoyl-CoA => (S)-Methylmalonyl-CoA. ATP + Propanoyl-CoA + HCO3- <=> ADP + Orthophosphate + (S)-Methylmalonyl-CoA (R01859, EC 6.4.1.3). Catalysed by acetyl-CoA/propionyl-CoA/long-chain acyl-CoA carboxylase, biotin carboxylase, biotin carboxyl carrier protein: accC_1.
* Crotonoyl-CoA <=> (S)-3-Hydroxybutanoyl-CoA. (S)-3-Hydroxybutanoyl-CoA <=> Crotonoyl-CoA + H2O (R03026, EC 4.2.1.17). Catalysed by 3-hydroxyacyl-CoA dehydrogenase / enoyl-CoA hydratase / 3-hydroxybutyryl-CoA epimerase: fadJ; 3-hydroxyacyl-CoA dehydrogenase / enoyl-CoA hydratase / 3-hydroxybutyryl-CoA epimerase / enoyl-CoA isomerase: fadB.
* (S)-3-Hydroxybutanoyl-CoA <=> Acetoacetyl-CoA. (S)-3-Hydroxybutanoyl-CoA + NAD+ <=> Acetoacetyl-CoA + NADH + H+ (R01975, EC 1.1.1.35). Catalysed by 3-hydroxyacyl-CoA dehydrogenase / enoyl-CoA hydratase / 3-hydroxybutyryl-CoA epimerase: fadJ; 3-hydroxyacyl-CoA dehydrogenase / enoyl-CoA hydratase / 3-hydroxybutyryl-CoA epimerase / enoyl-CoA isomerase: fadB.
* Pyruvate => Phosphoenolpyruvate. ATP + Pyruvate + H2O <=> AMP + Phosphoenolpyruvate + Orthophosphate (R00199, EC 2.7.9.2). Catalysed by pyruvate, water dikinase: ppsA (NCTC6933_01654).
* D-Fructose 6-phosphate => D-Fructose 1,6-bisphosphate. ATP + D-Fructose 6-phosphate <=> ADP + D-Fructose 1,6-bisphosphate (R00756, EC 2.7.1.11). Catalysed by 6-phosphofructokinase 1: pfkA (NCTC6933_03889).
* Hydrogen peroxide => Oxygen. 2 Hydrogen peroxide <=> Oxygen + 2 H2O (R00009, EC 1.11.1.6). Catalysed by catalase: katA_1 (NCTC6933_02317).
* Glycine => L-Serine. 5,10-Methylenetetrahydrofolate + Glycine + H2O <=> Tetrahydrofolate + L-Serine (R00945, EC 2.1.2.1). Catalysed by glycine hydroxymethyltransferase: glyA (NCTC6933_02522).
* (S)-Malate <=> Pyruvate. (S)-Malate + NAD+ <=> Pyruvate + CO2 + NADH + H+ (R00214, EC 1.1.1.38). Catalysed by malate dehydrogenase (oxaloacetate-decarboxylating): maeA (NCTC6933_01216).
* Acetate => Acetyl-CoA. ATP + Acetate + CoA <=> AMP + Diphosphate + Acetyl-CoA (R00235, EC 6.2.1.1). Catalysed by acetyl-CoA synthetase: acs (NCTC6933_00075).
* CO2 => Formate. CO2 + Hydrogen <=> Formate (R12754, EC 1.17.98.5). Catalysed by formate dehydrogenase (hydrogenase) / hydrogen-dependent carbon dioxide reductase: fdhF_2 (NCTC6933_03528).
* 10-Formyltetrahydrofolate => 5,10-Methenyltetrahydrofolate. 5,10-Methenyltetrahydrofolate + H2O <=> 10-Formyltetrahydrofolate + H+ (R01655, EC 3.5.4.9). Catalysed by methylenetetrahydrofolate dehydrogenase (NADP+) / methenyltetrahydrofolate cyclohydrolase: folD_1 (NCTC6933_02930), folD_2 (NCTC6933_02931).
* 5,10-Methenyltetrahydrofolate => 5,10-Methylenetetrahydrofolate. 5,10-Methylenetetrahydrofolate + NADP+ <=> 5,10-Methenyltetrahydrofolate + NADPH (R01220, EC 1.5.1.5). Catalysed by methylenetetrahydrofolate dehydrogenase (NADP+) / methenyltetrahydrofolate cyclohydrolase: folD_1, folD_2.
* 5,10-Methylenetetrahydrofolate => 5-Methyltetrahydrofolate. 5-Methyltetrahydrofolate + NAD+ <=> 5,10-Methylenetetrahydrofolate + NADH + H+ (R07168, EC 1.5.1.54). Catalysed by methylenetetrahydrofolate reductase (NADH): metF (NCTC6933_03858).
* 2-Dehydro-3-deoxy-D-gluconate => 2-Dehydro-3-deoxy-6-phospho-D-gluconate. ATP + 2-Dehydro-3-deoxy-D-gluconate <=> ADP + 2-Dehydro-3-deoxy-6-phospho-D-gluconate (R01541, EC 2.7.1.45). Catalysed by 2-dehydro-3-deoxygluconokinase: ydjH (NCTC6933_00752).
* (S)-Malate <=> Pyruvate + CO2. (S)-Malate + NADP+ <=> Pyruvate + CO2 + NADPH + H+ (R00216, EC 1.1.1.40). Catalysed by malate dehydrogenase (oxaloacetate-decarboxylating)(NADP+): maeB (NCTC6933_02098).
* D-Ribose 5-phosphate <=> 5-Phospho-alpha-D-ribose 1-diphosphate. ATP + D-Ribose 5-phosphate <=> AMP + 5-Phospho-alpha-D-ribose 1-diphosphate (R01049, EC 2.7.6.1). Catalysed by ribose-phosphate pyrophosphokinase: prs (NCTC6933_01749).
* Pyruvate => Acetyl-CoA. Pyruvate + CoA + NAD+ <=> Acetyl-CoA + CO2 + NADH + H+ (R00209, EC 1.2.1.104). Catalysed by pyruvate dehydrogenase E1 component: aceE (NCTC6933_02736); dihydrolipoyl dehydrogenase: lpdA; pyruvate dehydrogenase E2 component (dihydrolipoyllysine-residue acetyltransferase): aceF (NCTC6933_02735).
* Crotonoyl-CoA => Butanoyl-CoA. Butanoyl-CoA + NAD+ <=> Crotonoyl-CoA + NADH + H+ (R01171, EC 1.3.1.44). Catalysed by enoyl-[acyl-carrier protein] reductase / trans-2-enoyl-CoA reductase (NAD+): NCTC6933_01587.
* (S)-3-Hydroxybutanoyl-CoA <=> Acetoacetyl-CoA. (S)-3-Hydroxybutanoyl-CoA + NADP+ <=> Acetoacetyl-CoA + NADPH + H+ (R01976, EC 1.1.1.157). Catalysed by 3-hydroxybutyryl-CoA dehydrogenase: paaH (NCTC6933_00253).
* 2-Oxoglutarate => Succinyl-CoA. 2-Oxoglutarate + CoA + NAD+ <=> Succinyl-CoA + CO2 + NADH + H+ (R08549, EC 1.2.1.105). Catalysed by 2-oxoglutarate dehydrogenase E1 component: sucA; dihydrolipoyl dehydrogenase: lpdA; 2-oxoglutarate dehydrogenase E2 component (dihydrolipoamide succinyltransferase): sucB.
* alpha-D-Glucose 6-phosphate <=> beta-D-Fructose 6-phosphate (R02740, EC 5.3.1.9). Catalysed by glucose-6-phosphate isomerase: pgi.
* L-Serine => Ammonia + Pyruvate. L-Serine <=> Pyruvate + Ammonia (R00220, EC 4.3.1.17, 4.3.1.19). Catalysed by L-serine dehydratase: sdaB (NCTC6933_01257), sdaA (NCTC6933_02076); threonine dehydratase: ilvA (NCTC6933_03764).
* Ammonia => Carbamoyl phosphate. ATP + Ammonia + HCO3- <=> ADP + Carbamoyl phosphate + H2O (R00150, EC 2.7.2.2). Catalysed by carbamate kinase: arcC2 (NCTC6933_00204).
* Formate => CO2. Formate + NAD+ <=> H+ + CO2 + NADH (R00519, EC 1.17.1.9). Catalysed by formate dehydrogenase iron-sulfur subunit: fdoH_2 (NCTC6933_03960); formate dehydrogenase subunit gamma: fdoI (NCTC6933_03959).
* D-Gluconic acid => 6-Phospho-D-gluconate. ATP + D-Gluconic acid <=> ADP + 6-Phospho-D-gluconate (R01737, EC 2.7.1.12). Catalysed by gluconokinase: gntK (NCTC6933_00527).
* Formaldehyde => Formate. S-Formylglutathione + H2O <=> Formate + Glutathione (R00527, EC 3.1.2.12). Catalysed by S-formylglutathione hydrolase: frmB (NCTC6933_00213).
* Formaldehyde => Formate. S-(Hydroxymethyl)glutathione + NAD+ <=> S-Formylglutathione + NADH + H+ (R06983, EC 1.1.1.284). Catalysed by S-(hydroxymethyl)glutathione dehydrogenase / alcohol dehydrogenase: frmA_2 (NCTC6933_00211).

Modules complete in this genome
* Serine biosynthesis, glycerate-3P => serine (M00020)
* Cysteine biosynthesis, serine => cysteine (M00021)
* Citrate cycle, first carbon oxidation, oxaloacetate => 2-oxoglutarate (M00010)
* Citrate cycle, second carbon oxidation, 2-oxoglutarate => oxaloacetate (M00011)
* Glyoxylate cycle (M00012)
* Glycolysis, core module involving three-carbon compounds (M00002)
* Pentose phosphate pathway (Pentose phosphate cycle) (M00004)
* PRPP biosynthesis, ribose-5P => PRPP (M00005)
* Pentose phosphate pathway, oxidative phase, glucose-6P => ribulose-5P (M00006)
* Pentose phosphate pathway, non-oxidative phase, fructose-6P => ribose-5P (M00007)
* Entner-Doudoroff pathway, glucose-6P => glyceraldehyde-3P + pyruvate (M00008)
* Citrate cycle (TCA cycle, Krebs cycle) (M00009)
* Glycine cleavage system (M00621)
* Phosphate acetyltransferase-acetate kinase pathway, acetyl-CoA => acetate (M00579)
* CAM (Crassulacean acid metabolism), dark (M00168)
* Pyruvate oxidation, pyruvate => acetyl-CoA (M00307)
* Methylcitrate cycle (M00982)
